519441.6 (emmamglass/PATHGENN): Fatty acid biosynthesis
Organism: Streptobacillus moniliformis DSM 12112
8 reactions and 4 genes.
The model file names no subsystems; reactions are grouped by the subsystem or pathway that their identifiers have in BiGG, VMH, KEGG or MetaCyc, so a group may be only a fragment of its pathway.
Identifiers like dwd:DSCW_59070 are KEGG genes, often of other species, which seem to stand in for this genome's matching genes.

1. (3R)-3-Hydroxypalmitoyl-[acyl-carrier-protein]:NADP+ oxidoreductase (rxn31257_c), EC 1.1.1.100, 2.3.1.85, 2.3.1.86
   R-3-hydroxypalmitoyl-acyl-carrierprotein- + NADP + 2 H+ <-> 3-oxohexadecanoyl-acp + NADPH  (cytosol)
   Genes: dwd:DSCW_59070

2. 3-Oxo-Dodecanoyl-[Acyl-Carrier Protein] Reductase (rxn38489_c), EC 1.1.1.100, 2.3.1.85, 2.3.1.86
   D-3-Hydroxydodecanoyl-[acp] + NADP <-> 3-oxododecanoyl-acp + NADPH  (cytosol)
   Genes: dwd:DSCW_59070

3. (3R)-3-Hydroxydecanoyl-[acyl-carrier-protein]:NADP+ oxidoreductase (rxn31255_c), EC 1.1.1.100, 2.3.1.85, 2.3.1.86
   (R)-3-Hydroxydecanoyl-[acyl-carrier protein] + NADP <-> 3-oxodecanoyl-acp + NADPH + H+  (cytosol)
   Genes: dwd:DSCW_59070

4. (3R)-3-Hydroxybutanoyl-[acyl-carrier protein]:NADP+ oxidoreductase (rxn31254_c), EC 1.1.1.100, 2.3.1.85, 2.3.1.86
   (R)-3-Hydroxybutanoyl-[acyl-carrier protein] + NADP <-> Acetoacetyl-ACP + NADPH  (cytosol)
   Genes: dwd:DSCW_59070

5. 3-Oxo-Meristoyl-[Acyl-Carrier Protein] Reductase (rxn38492_c), EC 1.1.1.100, 2.3.1.85, 2.3.1.86
   HMA + NADP <-> 3-oxotetradecanoyl-acp + NADPH  (cytosol)
   Genes: dwd:DSCW_59070

6. (3R)-3-Hydroxyoctanoyl-[acyl-carrier-protein]:NADP+ oxidoreductase (rxn31256_c), EC 1.1.1.100, 2.3.1.85, 2.3.1.86
   (R)-3-Hydroxyoctanoyl-[acyl-carrier protein] + NADP <-> 3-oxooctanoyl-acp + NADPH + H+  (cytosol)
   Genes: dwd:DSCW_59070

7. 3-Hydroxyhexanoyl-[Acyl-Carrier Protein] Reductase (rxn38484_c), EC 1.1.1.100, 2.3.1.85, 2.3.1.86
   D-3-Hydroxyhexanoyl-[acp] + NADP <-> 3-Oxohexanoyl-[acp] + NADPH  (cytosol)
   Genes: dwd:DSCW_59070

8. Acyl-Coenzyme A Ligase (rxn37337_c), EC 6.2.1.3
   Palmitate + ATP + CoA -> Palmitoyl-CoA + PPi + AMP + H+  (cytosol)
   Genes: smf:Smon_1449 or fva:FV113G1_24640 or smf:Smon_1448

Genes: dwd:DSCW_59070, smf:Smon_1449, fva:FV113G1_24640, smf:Smon_1448